Plant polysaccharide degradation in Enterococcus faecalis Com 2
Subsystem of AGORA2 Enterococcus faecalis Com 2, a genome-scale metabolic model of Enterococcus faecalis Com 2, version 2.01. It holds 3 reactions.

1. Beta-2-1 fructan degradation, extracellular (KESTOASEe), EC 3.2.1.65
   2 H2O + Kestose (2 fru, 1 glc inulin-type fructo-oligosaccharide) -> 2 D-Fructose + D-glucose  (extracellular space)

2. Beta-2-1 fructan degradation, extracellular (KESTOPTASEe), EC 3.2.1.65
   4 H2O + Kestopentaose (4 fru, 1 glc inulin-type fructo-oligosaccharide) -> 4 D-Fructose + D-glucose  (extracellular space)

3. Beta-2-1 fructan degradation, extracellular (KESTOTTRASEe), EC 3.2.1.65
   3 H2O + Kestotetraose (3 fru, 1 glc inulin-type fructo-oligosaccharide) -> 3 D-Fructose + D-glucose  (extracellular space)